A KEGG organism pathway
Organism: Rickettsia prowazekii Breinl (Prokaryotes > Bacteria > Alphaproteobacteria > Rickettsia)
Projected from a reference pathway through KEGG orthologs, so not all of it need apply to this organism.

[Reaction sequence 1 (genes listed for only part of it)]
1) Malonyl-[acyl-carrier protein] => Malonyl-[acp] methyl ester. Reaction R09543. No gene is listed for this step.
2) Malonyl-[acp] methyl ester => 3-Ketoglutaryl-[acp] methyl ester. Malonyl-[acp] methyl ester + Malonyl-[acyl-carrier protein] <=> 3-Ketoglutaryl-[acp] methyl ester + CO2 + Acyl-carrier protein (R10115, EC 2.3.1.179). Catalysed by 3-oxoacyl-[acyl-carrier-protein] synthase II: H375_7590.
3) 3-Ketoglutaryl-[acp] methyl ester => 3-Hydroxyglutaryl-[acp] methyl ester. 3-Ketoglutaryl-[acp] methyl ester + NADPH + H+ <=> 3-Hydroxyglutaryl-[acp] methyl ester + NADP+ (R10116, EC 1.1.1.100). Catalysed by 3-oxoacyl-[acyl-carrier protein] reductase: H375_7610.
4) 3-Hydroxyglutaryl-[acp] methyl ester => Enoylglutaryl-[acp] methyl ester. 3-Hydroxyglutaryl-[acp] methyl ester <=> Enoylglutaryl-[acp] methyl ester + H2O (R10117, EC 4.2.1.59). Catalysed by 3-hydroxyacyl-[acyl-carrier-protein] dehydratase: H375_6230.
5) Enoylglutaryl-[acp] methyl ester => Glutaryl-[acp] methyl ester. Enoylglutaryl-[acp] methyl ester + NADPH + H+ <=> Glutaryl-[acp] methyl ester + NADP+ (R10118, EC 1.3.1.10). Catalysed by enoyl-[acyl-carrier protein] reductase I: H375_2460.
6) Glutaryl-[acp] methyl ester => 3-Ketopimeloyl-[acp] methyl ester. Glutaryl-[acp] methyl ester + Malonyl-[acyl-carrier protein] <=> 3-Ketopimeloyl-[acp] methyl ester + CO2 + Acyl-carrier protein (R10119, EC 2.3.1.179). Catalysed by 3-oxoacyl-[acyl-carrier-protein] synthase II: H375_7590.
7) 3-Ketopimeloyl-[acp] methyl ester => 3-Hydroxypimeloyl-[acp] methyl ester. 3-Ketopimeloyl-[acp] methyl ester + NADPH + H+ <=> 3-Hydroxypimeloyl-[acp] methyl ester + NADP+ (R10120, EC 1.1.1.100). Catalysed by 3-oxoacyl-[acyl-carrier protein] reductase: H375_7610.
8) 3-Hydroxypimeloyl-[acp] methyl ester => Enoylpimeloyl-[acp] methyl ester. 3-Hydroxypimeloyl-[acp] methyl ester <=> Enoylpimeloyl-[acp] methyl ester + H2O (R10121, EC 4.2.1.59). Catalysed by 3-hydroxyacyl-[acyl-carrier-protein] dehydratase: H375_6230.
9) Enoylpimeloyl-[acp] methyl ester => Pimeloyl-[acyl-carrier protein] methyl ester. Enoylpimeloyl-[acp] methyl ester + NADPH + H+ <=> Pimeloyl-[acyl-carrier protein] methyl ester + NADP+ (R10122, EC 1.3.1.10). Catalysed by enoyl-[acyl-carrier protein] reductase I: H375_2460.
10) Pimeloyl-[acyl-carrier protein] methyl ester => Pimeloyl-[acyl-carrier protein]. Reaction R09725. No gene is listed for this step.

[Further reactions]
  Biotin => Biotinyl-5'-AMP. ATP + Biotin <=> Diphosphate + Biotinyl-5'-AMP (R01074, EC 6.3.4.15). Catalysed by BirA family transcriptional regulator, biotin operon repressor / biotin---[acetyl-CoA-carboxylase] ligase: H375_820.
  Biotinyl-5'-AMP => Holo-[carboxylase]. Biotinyl-5'-AMP + Apo-[carboxylase] <=> AMP + Holo-[carboxylase] (R05145, EC 6.3.4.15). Catalysed by BirA family transcriptional regulator, biotin operon repressor / biotin---[acetyl-CoA-carboxylase] ligase: H375_820.

Name of this pathway: Biotin metabolism - Rickettsia prowazekii Breinl
KEGG pathway rpl00780
Class: Metabolism > Metabolism of cofactors and vitamins
